# Microbial metabolism in diverse environments - Cupriavidus pauculus (part 2 of 3)
KEGG pathway cpau01120
Organism: Cupriavidus pauculus (Prokaryotes > Bacteria > Betaproteobacteria > Cupriavidus)
Projected from a reference pathway through KEGG orthologs, so not all of it need apply to this organism.

[Further reactions]
* Isocitrate <=> Oxalosuccinate. Isocitrate + NADP+ <=> Oxalosuccinate + NADPH + H+ (R01899, EC 1.1.1.42). Catalysed by isocitrate dehydrogenase: EHF44_08575, EHF44_22915.
* Oxalosuccinate <=> 2-Oxoglutarate. Oxalosuccinate <=> 2-Oxoglutarate + CO2 (R00268, EC 1.1.1.42). Catalysed by isocitrate dehydrogenase: EHF44_08575, EHF44_22915.
* 2-Oxoglutarate <=> L-Glutamate. L-Glutamate + NADP+ + H2O <=> 2-Oxoglutarate + Ammonia + NADPH + H+ (R00248, EC 1.4.1.13, 1.4.1.3). Catalysed by glutamate dehydrogenase (NAD(P)+): EHF44_03400; glutamate synthase (NADPH) large chain: EHF44_06965; glutamate synthase (NADPH) small chain: EHF44_06970.
* 5-Oxopentanoate <=> Glutarate. 5-Oxopentanoate + NAD+ + H2O <=> Glutarate + NADH + H+ (R02401, EC 1.2.1.20). Catalysed by succinate-semialdehyde dehydrogenase / glutarate-semialdehyde dehydrogenase: EHF44_13965, EHF44_14265, EHF44_20045, EHF44_24210, EHF44_24430.
* Glutarate <=> Glutaryl-CoA. Glutarate + Succinyl-CoA <=> Glutaryl-CoA + Succinate (R13035, EC 2.8.3.-). Catalysed by glutaryl-CoA transferase: EHF44_09815, EHF44_19390.
* Glutaryl-CoA <=> Crotonoyl-CoA. Glutaryl-CoA + Electron-transferring flavoprotein <=> Crotonoyl-CoA + Reduced electron-transferring flavoprotein + CO2 (R02488, EC 1.3.8.6). Catalysed by glutaryl-CoA dehydrogenase: EHF44_09620.
* D-Lysine <=> 6-Amino-2-oxohexanoate (R13034). Catalysed by D-lysine oxidase: EHF44_24230.
* Delta1-Piperideine-2-carboxylate <=> L-Pipecolate. L-Pipecolate + NADP+ <=> Delta1-Piperideine-2-carboxylate + NADPH + H+ (R02203, EC 1.5.1.1). Catalysed by 1-piperideine-2-carboxylate/1-pyrroline-2-carboxylate reductase [NAD(P)H]: EHF44_05820.
* L-2-Aminoadipate 6-semialdehyde <=> L-2-Aminoadipate (R13037). Catalysed by L-aminoadipate-semialdehyde dehydrogenase: EHF44_07315.
* 2-Oxoadipate <=> (R)-2-Hydroxyglutarate. 2-Oxoadipate + Oxygen <=> (R)-2-Hydroxyglutarate + CO2 (R13011, EC 1.13.11.93). Catalysed by 2-oxoadipate dioxygenase/decarboxylase: EHF44_13565.
* trans-Cinnamate <=> cis-3-(3-Carboxyethenyl)-3,5-cyclohexadiene-1,2-diol. trans-Cinnamate + Oxygen + NADH + H+ <=> cis-3-(3-Carboxyethenyl)-3,5-cyclohexadiene-1,2-diol + NAD+ (R06783, EC 1.14.12.19). Catalysed by 3-phenylpropionate/trans-cinnamate dioxygenase ferredoxin reductase component: EHF44_23875.
* trans-3-Hydroxycinnamate <=> trans-2,3-Dihydroxycinnamate. trans-3-Hydroxycinnamate + Oxygen + NADH + H+ <=> trans-2,3-Dihydroxycinnamate + H2O + NAD+ (R06787, EC 1.14.13.127). Catalysed by 3-(3-hydroxy-phenyl)propionate hydroxylase: EHF44_03675.
* Acetate <=> Acetyl-CoA. ATP + Acetate + CoA <=> AMP + Diphosphate + Acetyl-CoA (R00235, EC 6.2.1.1). Catalysed by acetyl-CoA synthetase: acs (EHF44_11415), EHF44_17080.
* 10-Formyltetrahydrofolate <=> 5,10-Methenyltetrahydrofolate. 5,10-Methenyltetrahydrofolate + H2O <=> 10-Formyltetrahydrofolate + H+ (R01655, EC 3.5.4.9). Catalysed by methylenetetrahydrofolate dehydrogenase (NADP+) / methenyltetrahydrofolate cyclohydrolase: folD (EHF44_15545).
* 5,10-Methenyltetrahydrofolate <=> 5,10-Methylenetetrahydrofolate. 5,10-Methylenetetrahydrofolate + NADP+ <=> 5,10-Methenyltetrahydrofolate + NADPH (R01220, EC 1.5.1.5). Catalysed by methylenetetrahydrofolate dehydrogenase (NADP+) / methenyltetrahydrofolate cyclohydrolase: folD.
* 5,10-Methylenetetrahydrofolate <=> 5-Methyltetrahydrofolate. 5-Methyltetrahydrofolate + NAD+ <=> 5,10-Methylenetetrahydrofolate + NADH + H+ (R07168, EC 1.5.1.54). Catalysed by methylenetetrahydrofolate reductase (NADH): metF (EHF44_04540).
* (2R)-3-Sulfolactate <=> 3-Sulfopyruvate. (2R)-3-Sulfolactate + NAD+ <=> 3-Sulfopyruvate + NADH + H+ (R07136, EC 1.1.1.37). Catalysed by malate dehydrogenase: EHF44_10925.
* D-Galactonate <=> 2-Dehydro-3-deoxy-D-galactonate. D-Galactonate <=> 2-Dehydro-3-deoxy-D-galactonate + H2O (R03033, EC 4.2.1.6). Catalysed by galactonate dehydratase: EHF44_26145.
* L-Aspartate <=> 4-Phospho-L-aspartate. ATP + L-Aspartate <=> ADP + 4-Phospho-L-aspartate (R00480, EC 2.7.2.4). Catalysed by aspartate kinase: EHF44_16525.
* 4-Phospho-L-aspartate <=> L-Aspartate 4-semialdehyde. L-Aspartate 4-semialdehyde + Orthophosphate + NADP+ <=> 4-Phospho-L-aspartate + NADPH + H+ (R02291, EC 1.2.1.11). Catalysed by aspartate-semialdehyde dehydrogenase: asd (EHF44_11010).
* 5-Carboxymethyl-2-hydroxymuconate <=> 5-Carboxy-2-oxohept-3-enedioate (R04379, EC 5.3.3.10). Catalysed by 5-carboxymethyl-2-hydroxymuconate isomerase: EHF44_25605.
* 2,3-Dihydroxy-p-cumate <=> 2-Hydroxy-3-carboxy-6-oxo-7-methylocta-2,4-dienoate. 2,3-Dihydroxy-p-cumate + Oxygen <=> 2-Hydroxy-3-carboxy-6-oxo-7-methylocta-2,4-dienoate (R05248, EC 1.13.11.-). Catalysed by 2,3-dihydroxy-p-cumate/2,3-dihydroxybenzoate 3,4-dioxygenase: EHF44_23915.
* 2-Dehydro-3-deoxy-D-gluconate <=> 2-Dehydro-3-deoxy-6-phospho-D-gluconate. ATP + 2-Dehydro-3-deoxy-D-gluconate <=> ADP + 2-Dehydro-3-deoxy-6-phospho-D-gluconate (R01541, EC 2.7.1.45). Catalysed by 2-dehydro-3-deoxygluconokinase: EHF44_25450.
* 3-Oxopropanoate <=> Acetyl-CoA. 3-Oxopropanoate + CoA + NAD+ <=> Acetyl-CoA + CO2 + NADH + H+ (R00705, EC 1.2.1.18, 1.2.1.27). Catalysed by malonate-semialdehyde dehydrogenase (acetylating) / methylmalonate-semialdehyde dehydrogenase: EHF44_04420, EHF44_23860.
* 3-Oxopropanoate <=> Acetyl-CoA. 3-Oxopropanoate + CoA + NADP+ <=> Acetyl-CoA + CO2 + NADPH + H+ (R00706, EC 1.2.1.18). Catalysed by malonate-semialdehyde dehydrogenase (acetylating) / methylmalonate-semialdehyde dehydrogenase: EHF44_04420, EHF44_23860.
* (S)-Malate <=> Pyruvate + CO2. (S)-Malate + NADP+ <=> Pyruvate + CO2 + NADPH + H+ (R00216, EC 1.1.1.40). Catalysed by malate dehydrogenase (oxaloacetate-decarboxylating)(NADP+): EHF44_08130, EHF44_17980.
* Sulfate <=> Adenylyl sulfate. ATP + Sulfate <=> Diphosphate + Adenylyl sulfate (R00529, EC 2.7.7.4). Catalysed by sulfate adenylyltransferase subunit 1: EHF44_08860; sulfate adenylyltransferase subunit 2: cysD (EHF44_08855).
* 3'-Phosphoadenylyl sulfate <=> Sulfite. Thioredoxin + 3'-Phosphoadenylyl sulfate <=> Thioredoxin disulfide + Sulfite + Adenosine 3',5'-bisphosphate (R02021, EC 1.8.4.8). Catalysed by phosphoadenosine phosphosulfate reductase: EHF44_08850.
* Sulfite <=> Hydrogen sulfide. Hydrogen sulfide + 3 NADP+ + 3 H2O <=> Sulfite + 3 NADPH + 3 H+ (R00858, EC 1.8.1.2). Catalysed by sulfite reductase (NADPH) hemoprotein beta-component: EHF44_08840.
* Nitrite <=> Ammonia. Ammonia + 3 NADP+ + 2 H2O <=> Nitrite + 3 NADPH + 3 H+ (R00789, EC 1.7.1.4). Catalysed by nitrite reductase [NAD(P)H] large subunit: EHF44_25145.
* Thiosulfate <=> Sulfate. Thiosulfate + 5 H2O + 8 Ferricytochrome c <=> 2 Sulfate + 8 Ferrocytochrome c + 10 H+ (R10151). Catalysed by L-cysteine S-thiosulfotransferase: soxA (EHF44_06310); L-cysteine S-thiosulfotransferase: soxX (EHF44_06315); S-sulfosulfanyl-L-cysteine sulfohydrolase: soxB (EHF44_06320); sulfur-oxidizing protein SoxY: soxY (EHF44_06295); sulfur-oxidizing protein SoxZ: soxZ (EHF44_06300).
* Hydrogen sulfide <=> Sulfur. Hydrogen sulfide + 2 Ferricytochrome c <=> Sulfur + 2 Ferrocytochrome c + 2 H+ (R09499, EC 1.8.2.3). Catalysed by sulfide dehydrogenase [flavocytochrome c] flavoprotein chain: EHF44_06280.
* Acetaldehyde <=> Acetate. Acetaldehyde + NAD+ + H2O <=> Acetate + NADH + H+ (R00710, EC 1.2.1.3). Catalysed by aldehyde dehydrogenase (NAD+): EHF44_02245, EHF44_13355, EHF44_13860, EHF44_24575.
* Acetate <=> Acetyl-CoA. ATP + Acetate + CoA <=> ADP + Acetyl-CoA + Orthophosphate (R00229, EC 6.2.1.13). Catalysed by acetate---CoA ligase (ADP-forming): EHF44_13570, EHF44_20250, EHF44_20505, EHF44_21240.
* Glycolate <=> Glyoxylate. Glycolate + NADP+ <=> Glyoxylate + NADPH + H+ (R00465, EC 1.1.1.79). Catalysed by glyoxylate/hydroxypyruvate/2-ketogluconate reductase: EHF44_11135; glyoxylate/hydroxypyruvate reductase: EHF44_04810.
* Glycolate <=> Glyoxylate. Glycolate + Oxygen <=> Glyoxylate + Hydrogen peroxide (R00475, EC 1.1.3.15). Catalysed by glycolate dehydrogenase FAD-linked subunit: EHF44_08430, EHF44_13940; glycolate dehydrogenase FAD-binding subunit: glcE (EHF44_08420), glcE (EHF44_13945); glycolate dehydrogenase iron-sulfur subunit: EHF44_08415, EHF44_13950.
* Glycolate <=> Glyoxylate. Glycolate + Acceptor <=> Glyoxylate + Reduced acceptor (R00476, EC 1.1.99.14). Catalysed by glycolate dehydrogenase FAD-linked subunit: EHF44_08430, EHF44_13940; glycolate dehydrogenase FAD-binding subunit: glcE; glycolate dehydrogenase iron-sulfur subunit: EHF44_08415, EHF44_13950.
* Succinate <=> Succinyl-CoA. Succinyl-CoA + Acetate <=> Acetyl-CoA + Succinate (R10343, EC 2.8.3.18). Catalysed by succinyl-CoA:acetate CoA-transferase: EHF44_24825.
* Fumarate + Acetoacetate <=> 4-Fumarylacetoacetate. Acetoacetate + Fumarate <=> 4-Fumarylacetoacetate + H2O (R01364, EC 3.7.1.2). Catalysed by fumarylacetoacetase: fahA (EHF44_18710); fumarylacetoacetate (FAA) hydrolase: EHF44_05000.
* (S)-Malate <=> Glyoxylate. (S)-Malate + CoA <=> Acetyl-CoA + H2O + Glyoxylate (R00472, EC 2.3.3.9). Catalysed by malate synthase: EHF44_12900.
* Pyruvate <=> Phosphoenolpyruvate. ATP + Pyruvate <=> ADP + Phosphoenolpyruvate (R00200, EC 2.7.1.40). Catalysed by pyruvate kinase: pyk (EHF44_02915), pyk (EHF44_06150).
* Phosphoenolpyruvate <=> 3-Phosphonopyruvate (R00661, EC 5.4.2.9). Catalysed by phosphoenolpyruvate phosphomutase: aepX (EHF44_14440).
* 3-Phosphonopyruvate <=> Phosphonoacetaldehyde. 3-Phosphonopyruvate <=> Phosphonoacetaldehyde + CO2 (R04053, EC 4.1.1.82). Catalysed by phosphonopyruvate decarboxylase: aepY (EHF44_14445).
* Pyruvate <=> Acetyl-CoA. Pyruvate + CoA + NAD+ <=> Acetyl-CoA + CO2 + NADH + H+ (R00209, EC 1.2.1.104). Catalysed by pyruvate dehydrogenase E1 component: aceE (EHF44_15525), mdeB (EHF44_26025), mdeB (EHF44_26225); dihydrolipoyl dehydrogenase: lpdA (EHF44_12515), lpdA (EHF44_15510), lpdA (EHF44_18940), EHF44_24860; pyruvate dehydrogenase E2 component (dihydrolipoyllysine-residue acetyltransferase): aceF (EHF44_15520), EHF44_26230.
* Pyruvate + Succinate semialdehyde <=> 2,4-Dihydroxyhept-2-enedioate. Succinate semialdehyde + Pyruvate <=> 2,4-Dihydroxyhept-2-enedioate (R01647, EC 4.1.2.52). Catalysed by 4-hydroxy-2-oxoheptanedioate aldolase: hpaI (EHF44_24205), EHF44_26115.
* Succinate semialdehyde <=> Succinate. Succinate semialdehyde + NAD+ + H2O <=> Succinate + NADH + H+ (R00713, EC 1.2.1.16). Catalysed by succinate-semialdehyde dehydrogenase / glutarate-semialdehyde dehydrogenase: EHF44_13965, EHF44_14265, EHF44_20045, EHF44_24210, EHF44_24430.
* Succinate semialdehyde <=> Succinate. Succinate semialdehyde + NADP+ + H2O <=> Succinate + NADPH + H+ (R00714, EC 1.2.1.16, 1.2.1.79). Catalysed by succinate-semialdehyde dehydrogenase / glutarate-semialdehyde dehydrogenase: EHF44_13965, EHF44_14265, EHF44_20045, EHF44_24210, EHF44_24430.
* (S)-3-Hydroxybutanoyl-CoA <=> Acetoacetyl-CoA. (S)-3-Hydroxybutanoyl-CoA + NADP+ <=> Acetoacetyl-CoA + NADPH + H+ (R01976, EC 1.1.1.157). Catalysed by 3-hydroxybutyryl-CoA dehydrogenase: EHF44_04390, EHF44_17500.
* 4-Methylcatechol <=> 3-Methyl-cis,cis-hexadienedioate. 4-Methylcatechol + Oxygen <=> 3-Methyl-cis,cis-hexadienedioate (R05299, EC 1.13.11.1). Catalysed by catechol 1,2-dioxygenase: catA.
* 3-Methyl-cis,cis-hexadienedioate <=> 3-Methylmuconolactone (R09229, EC 5.5.1.1). Catalysed by muconate cycloisomerase: EHF44_24900.
* Oxaloacetate <=> Phosphoenolpyruvate. GTP + Oxaloacetate <=> GDP + Phosphoenolpyruvate + CO2 (R00431, EC 4.1.1.32). Catalysed by phosphoenolpyruvate carboxykinase (GTP): EHF44_05555.
* Oxaloacetate <=> Phosphoenolpyruvate. ITP + Oxaloacetate <=> IDP + Phosphoenolpyruvate + CO2 (R00726, EC 4.1.1.32). Catalysed by phosphoenolpyruvate carboxykinase (GTP): EHF44_05555.
* Adipyl-CoA <=> 5-Carboxy-2-pentenoyl-CoA. Adipyl-CoA + FAD <=> 5-Carboxy-2-pentenoyl-CoA + FADH2 (R06943, EC 1.3.99.-). Catalysed by acyl-CoA dehydrogenase: EHF44_22265.
* L-Glutamate <=> L-Glutamine. 2 L-Glutamate + NADP+ <=> L-Glutamine + 2-Oxoglutarate + NADPH + H+ (R00114, EC 1.4.1.13). Catalysed by glutamate synthase (NADPH) large chain: EHF44_06965; glutamate synthase (NADPH) small chain: EHF44_06970.
* L-Glutamate <=> 2-Oxoglutarate. L-Glutamate + NAD+ + H2O <=> 2-Oxoglutarate + Ammonia + NADH + H+ (R00243, EC 1.4.1.2, 1.4.1.3). Catalysed by glutamate dehydrogenase (NAD(P)+): EHF44_03400; glutamate dehydrogenase: EHF44_15610.
* 2-Oxoglutarate <=> Succinyl-CoA. 2-Oxoglutarate + CoA + NAD+ <=> Succinyl-CoA + CO2 + NADH + H+ (R08549, EC 1.2.1.105). Catalysed by 2-oxoglutarate dehydrogenase E1 component: EHF44_12505; dihydrolipoyl dehydrogenase: lpdA, EHF44_24860; 2-oxoglutarate dehydrogenase E2 component (dihydrolipoamide succinyltransferase): odhB (EHF44_12510).
* L-Glutamate <=> 4-Aminobutanoate. L-Glutamate <=> 4-Aminobutanoate + CO2 (R00261, EC 4.1.1.15). Catalysed by glutamate decarboxylase: panP (EHF44_03005).
* L-Glutamate <=> L-Glutamyl-tRNA(Glu). tRNA(Glu) + L-Glutamate + ATP <=> L-Glutamyl-tRNA(Glu) + Diphosphate + AMP (R05578, EC 6.1.1.17). Catalysed by glutamyl-tRNA synthetase: EHF44_11965.
* L-Glutamyl-tRNA(Glu) <=> (S)-4-Amino-5-oxopentanoate. L-Glutamyl-tRNA(Glu) + NADPH + H+ <=> (S)-4-Amino-5-oxopentanoate + tRNA(Glu) + NADP+ (R04109, EC 1.2.1.70). Catalysed by glutamyl-tRNA reductase: EHF44_07350.
* (S)-4-Amino-5-oxopentanoate <=> 5-Aminolevulinate. 5-Aminolevulinate <=> (S)-4-Amino-5-oxopentanoate (R02272, EC 5.4.3.8). Catalysed by glutamate-1-semialdehyde 2,1-aminomutase: hemL (EHF44_02295).
* 5-Aminolevulinate <=> Porphobilinogen. 2 5-Aminolevulinate <=> Porphobilinogen + 2 H2O (R00036, EC 4.2.1.24). Catalysed by porphobilinogen synthase: hemB (EHF44_06860).
* Porphobilinogen <=> Hydroxymethylbilane. 4 Porphobilinogen + H2O <=> Hydroxymethylbilane + 4 Ammonia (R00084, EC 2.5.1.61). Catalysed by hydroxymethylbilane synthase: EHF44_09120.
* Hydroxymethylbilane <=> Uroporphyrinogen III. Hydroxymethylbilane <=> Uroporphyrinogen III + H2O (R03165, EC 4.2.1.75). Catalysed by uroporphyrinogen III methyltransferase / synthase: hemX (EHF44_09125).
* Uroporphyrinogen III <=> Precorrin 2. 2 S-Adenosyl-L-methionine + Uroporphyrinogen III <=> 2 S-Adenosyl-L-homocysteine + Precorrin 2 (R03194, EC 2.1.1.107). Catalysed by uroporphyrin-III C-methyltransferase: cobA (EHF44_07530), cobA (EHF44_08865); uroporphyrinogen III methyltransferase / synthase: hemX.
* Isocitrate <=> Glyoxylate. Isocitrate <=> Succinate + Glyoxylate (R00479, EC 4.1.3.1). Catalysed by isocitrate/methylisocitrate lyase: aceA, EHF44_25690.
* 3-Phospho-D-glycerate <=> 3-Phosphonooxypyruvate. 3-Phospho-D-glycerate + NAD+ <=> 3-Phosphonooxypyruvate + NADH + H+ (R01513, EC 1.1.1.95). Catalysed by D-3-phosphoglycerate dehydrogenase / 2-oxoglutarate reductase: EHF44_05550, EHF44_18860, EHF44_26495, EHF44_27665.
* Glycerone phosphate <=> Methylglyoxal. Glycerone phosphate <=> Methylglyoxal + Orthophosphate (R01016, EC 4.2.3.3). Catalysed by methylglyoxal synthase: EHF44_01700.
* D-Ribose 5-phosphate <=> 5-Phospho-alpha-D-ribose 1-diphosphate. ATP + D-Ribose 5-phosphate <=> AMP + 5-Phospho-alpha-D-ribose 1-diphosphate (R01049, EC 2.7.6.1). Catalysed by ribose-phosphate pyrophosphokinase: EHF44_03930.
* N6-Hydroxy-L-lysine <=> N6-Acetyl-N6-hydroxy-L-lysine. Acetyl-CoA + N6-Hydroxy-L-lysine <=> CoA + N6-Acetyl-N6-hydroxy-L-lysine (R03168, EC 2.3.1.102). Catalysed by acetyl CoA:N6-hydroxylysine acetyl transferase: EHF44_18535.
* D-Lysine <=> 6-Amino-2-oxohexanoate. D-Lysine + 2-Oxo acid <=> 6-Amino-2-oxohexanoate + D-Amino acid (R02851, EC 2.6.1.21). Catalysed by D-alanine transaminase: EHF44_11515.
* Delta1-Piperideine-2-carboxylate <=> L-Pipecolate. L-Pipecolate + NAD+ <=> Delta1-Piperideine-2-carboxylate + NADH + H+ (R02201, EC 1.5.1.1). Catalysed by 1-piperideine-2-carboxylate/1-pyrroline-2-carboxylate reductase [NAD(P)H]: EHF44_05820.
* L-Serine <=> O-Acetyl-L-serine. L-Serine + Acetyl-CoA <=> O-Acetyl-L-serine + CoA (R00586, EC 2.3.1.30). Catalysed by serine O-acetyltransferase: cysE (EHF44_16570).
* L-Serine <=> 5,10-Methylenetetrahydromethanopterin. L-Serine + 5,6,7,8-Tetrahydromethanopterin <=> 5,10-Methylenetetrahydromethanopterin + Glycine + H2O (R09099, EC 2.1.2.1). Catalysed by glycine hydroxymethyltransferase: EHF44_09535.
* 2-Phospho-D-glycerate <=> 3-Phospho-D-glycerate (R01518, EC 5.4.2.11). Catalysed by 2,3-bisphosphoglycerate-dependent phosphoglycerate mutase: EHF44_04125; 2,3-bisphosphoglycerate-dependent phosphoglycerate mutase: EHF44_03295.
* alpha-D-Glucose 6-phosphate <=> beta-D-Fructose 6-phosphate (R02740, EC 5.3.1.9). Catalysed by glucose-6-phosphate isomerase: EHF44_14910.
* Toluate <=> cis-1,2-Dihydroxy-4-methylcyclohexa-3,5-diene-1-carboxylate. Toluate + Oxygen + NADPH + H+ <=> cis-1,2-Dihydroxy-4-methylcyclohexa-3,5-diene-1-carboxylate + NADP+ (R05291, EC 1.14.12.-). Catalysed by benzoate/toluate 1,2-dioxygenase subunit alpha: EHF44_23080; benzoate/toluate 1,2-dioxygenase subunit beta: benB; benzoate/toluate 1,2-dioxygenase reductase component: EHF44_23090.
* cis-1,2-Dihydroxy-4-methylcyclohexa-3,5-diene-1-carboxylate <=> 4-Methylcatechol. cis-1,2-Dihydroxy-4-methylcyclohexa-3,5-diene-1-carboxylate + NADP+ <=> 4-Methylcatechol + CO2 + NADPH + H+ (R05293, EC 1.3.1.67). Catalysed by dihydroxycyclohexadiene carboxylate dehydrogenase: EHF44_23095.
* Homogentisate <=> 4-Maleylacetoacetate. Homogentisate + Oxygen <=> 4-Maleylacetoacetate (R02519, EC 1.13.11.5). Catalysed by homogentisate 1,2-dioxygenase: EHF44_18715.
* 4-Maleylacetoacetate <=> 4-Fumarylacetoacetate (R03181, EC 5.2.1.2). Catalysed by maleylacetoacetate isomerase: maiA (EHF44_03980), maiA (EHF44_22830).
* 3-Fumarylpyruvate <=> Fumarate + Pyruvate. 3-Fumarylpyruvate + H2O <=> Fumarate + Pyruvate (R01085, EC 3.7.1.20). Catalysed by fumarylpyruvate hydrolase: EHF44_03985, EHF44_14670, EHF44_24770.
* 4-Hydroxybenzoate <=> Phenol. 4-Hydroxybenzoate <=> Phenol + CO2 (R01238, EC 4.1.1.61). Catalysed by flavin prenyltransferase: EHF44_07325.
* 3,4-Dihydroxybenzoate <=> 3-Carboxy-cis,cis-muconate. 3,4-Dihydroxybenzoate + Oxygen <=> 3-Carboxy-cis,cis-muconate (R01631, EC 1.13.11.3). Catalysed by protocatechuate 3,4-dioxygenase, alpha subunit: pcaG (EHF44_19575); protocatechuate 3,4-dioxygenase, beta subunit: pcaH (EHF44_19580).
* Formate <=> CO2. Formate + NAD+ <=> H+ + CO2 + NADH (R00519, EC 1.17.1.9). Catalysed by formate dehydrogenase major subunit: EHF44_02625, EHF44_21470, fdnG (EHF44_21475); formate dehydrogenase iron-sulfur subunit: EHF44_02630, fdxH (EHF44_21480); formate dehydrogenase subunit delta: EHF44_02615; formate dehydrogenase subunit gamma: EHF44_02635, EHF44_21485.
* 4-Hydroxybenzoate <=> 3,4-Dihydroxybenzoate. 4-Hydroxybenzoate + Oxygen + NADPH + H+ <=> 3,4-Dihydroxybenzoate + NADP+ + H2O (R01298, EC 1.14.13.2). Catalysed by p-hydroxybenzoate 3-monooxygenase: pobA (EHF44_19560).
* Benzoyl-CoA <=> 2,3-Epoxy-2,3-dihydrobenzoyl-CoA. Benzoyl-CoA + NADPH + H+ + Oxygen <=> 2,3-Epoxy-2,3-dihydrobenzoyl-CoA + NADP+ + H2O (R09555, EC 1.14.13.208). Catalysed by benzoyl-CoA 2,3-epoxidase subunit A: boxA (EHF44_15405); benzoyl-CoA 2,3-epoxidase subunit B: boxB (EHF44_15400).
* 4-Hydroxybenzoate <=> 4-Hydroxybenzoyl-CoA. 4-Hydroxybenzoyl-CoA + H2O <=> 4-Hydroxybenzoate + CoA (R01301, EC 3.1.2.23). Catalysed by 4-hydroxybenzoyl-CoA thioesterase: EHF44_11775.
* Benzoate <=> Benzoyl-CoA. ATP + Benzoate + CoA <=> AMP + Diphosphate + Benzoyl-CoA (R01422, EC 6.2.1.25). Catalysed by benzoate-CoA ligase: EHF44_15385.
* 2,3-Dihydroxybenzoate <=> 3-Carboxy-2-hydroxymuconate semialdehyde. 2,3-Dihydroxybenzoate + Oxygen <=> 3-Carboxy-2-hydroxymuconate semialdehyde (R01507, EC 1.13.11.14). Catalysed by 2,3-dihydroxy-p-cumate/2,3-dihydroxybenzoate 3,4-dioxygenase: EHF44_23915.
* Benzoate <=> (1R,6S)-1,6-Dihydroxycyclohexa-2,4-diene-1-carboxylate. Benzoate + NADPH + H+ + Oxygen <=> (1R,6S)-1,6-Dihydroxycyclohexa-2,4-diene-1-carboxylate + NADP+ (R05622, EC 1.14.12.10). Catalysed by benzoate/toluate 1,2-dioxygenase subunit alpha: EHF44_23080; benzoate/toluate 1,2-dioxygenase subunit beta: benB; benzoate/toluate 1,2-dioxygenase reductase component: EHF44_23090.
* S-(Hydroxymethyl)glutathione <=> S-Formylglutathione. S-(Hydroxymethyl)glutathione + NAD+ <=> S-Formylglutathione + NADH + H+ (R06983, EC 1.1.1.284). Catalysed by S-(hydroxymethyl)glutathione dehydrogenase / alcohol dehydrogenase: EHF44_25375.
* S-Formylglutathione <=> Formate. S-Formylglutathione + H2O <=> Formate + Glutathione (R00527, EC 3.1.2.12). Catalysed by S-formylglutathione hydrolase: fghA (EHF44_25370).
* D-Gluconic acid <=> 6-Phospho-D-gluconate. ATP + D-Gluconic acid <=> ADP + 6-Phospho-D-gluconate (R01737, EC 2.7.1.12). Catalysed by gluconokinase: EHF44_17155.
* D-Gluconic acid <=> 2-Keto-D-gluconic acid. D-Gluconic acid + NADP+ <=> 2-Keto-D-gluconic acid + NADPH + H+ (R01739, EC 1.1.1.215). Catalysed by glyoxylate/hydroxypyruvate/2-ketogluconate reductase: EHF44_11135.
* D-Gluconic acid <=> 2-Keto-D-gluconic acid. D-Gluconic acid + FAD <=> 2-Keto-D-gluconic acid + FADH2 (R01741, EC 1.1.99.3). Catalysed by gluconate 2-dehydrogenase alpha chain: EHF44_25325; gluconate 2-dehydrogenase gamma chain: EHF44_25320.
* L-Aspartate 4-semialdehyde <=> (2S,4S)-4-Hydroxy-2,3,4,5-tetrahydrodipicolinate. L-Aspartate 4-semialdehyde + Pyruvate <=> (2S,4S)-4-Hydroxy-2,3,4,5-tetrahydrodipicolinate + H2O (R10147, EC 4.3.3.7). Catalysed by 4-hydroxy-tetrahydrodipicolinate synthase: dapA (EHF44_08260), EHF44_17045.
* 3-Hydroxypimeloyl-CoA <=> 3-Oxopimeloyl-CoA. 3-Hydroxypimeloyl-CoA + NAD+ <=> 3-Oxopimeloyl-CoA + NADH + H+ (R05305, EC 1.1.1.35). Catalysed by 3-hydroxyacyl-CoA dehydrogenase: EHF44_03460, EHF44_14795, EHF44_27625.
* 3-Oxopimeloyl-CoA <=> Glutaryl-CoA. 3-Oxopimeloyl-CoA + CoA <=> Glutaryl-CoA + Acetyl-CoA (R05586, EC 2.3.1.16). Catalysed by acetyl-CoA acyltransferase: EHF44_14785, EHF44_03455.
* Xanthine <=> Urate. Xanthine + NAD+ + H2O <=> Urate + NADH + H+ (R02103, EC 1.17.1.4). Catalysed by xanthine dehydrogenase YagR molybdenum-binding subunit: EHF44_21440, EHF44_22880, EHF44_25985; xanthine dehydrogenase YagS FAD-binding subunit: EHF44_21435, EHF44_22875, EHF44_25990; xanthine dehydrogenase small subunit: xdhA (EHF44_17905); xanthine dehydrogenase large subunit: xdhB (EHF44_17910); xanthine dehydrogenase YagT iron-sulfur-binding subunit: EHF44_21430, EHF44_22870, EHF44_25995.
* 5-Hydroxyisourate <=> 5-Hydroxy-2-oxo-4-ureido-2,5-dihydro-1H-imidazole-5-carboxylate. 5-Hydroxyisourate + H2O <=> 5-Hydroxy-2-oxo-4-ureido-2,5-dihydro-1H-imidazole-5-carboxylate (R06601, EC 3.5.2.17). Catalysed by 5-hydroxyisourate hydrolase: uraH (EHF44_17945).
* (S)-Allantoin <=> Allantoate. (S)-Allantoin + H2O <=> Allantoate (R02425, EC 3.5.2.5). Catalysed by allantoinase: puuE (EHF44_17960).
* Urea <=> HCO3- + Ammonia. Urea + 2 H2O <=> HCO3- + 2 Ammonia (R13420, EC 3.5.1.5). Catalysed by urease subunit alpha: ureC (EHF44_17570); urease subunit beta: EHF44_17575; urease subunit gamma: EHF44_17585.
* Allantoate <=> (S)-Ureidoglycine. Allantoate + H2O <=> (S)-Ureidoglycine + Ammonia + CO2 (R02423, EC 3.5.3.9). Catalysed by allantoate deiminase: EHF44_06195, EHF44_15150.
* (S)-Allantoin <=> (R)(-)-Allantoin (R03925, EC 5.1.99.3). Catalysed by allantoin racemase: EHF44_23410, EHF44_25295.
* Acrylic acid <=> Acrylamide. Acrylic acid + Ammonia <=> Acrylamide + H2O (R05551, EC 3.5.1.4). Catalysed by amidase: EHF44_02950, EHF44_15125, EHF44_20520, EHF44_25365, EHF44_27300.
* O-Succinyl-L-homoserine + Hydrogen sulfide <=> L-Homocysteine + Succinate (R01288, EC 2.5.1.-). Catalysed by O-succinylhomoserine sulfhydrylase: EHF44_11070.
* S-Sulfanylglutathione <=> Sulfite. S-Sulfanylglutathione + Oxygen + H2O <=> Glutathione + Sulfite (R08678, EC 1.13.11.18). Catalysed by sulfur dioxygenase: EHF44_06040.
* 3-Oxoadipate <=> 3-Oxoadipyl-CoA. Succinyl-CoA + 3-Oxoadipate <=> Succinate + 3-Oxoadipyl-CoA (R02990, EC 2.8.3.6). Catalysed by 3-oxoadipate CoA-transferase, alpha subunit: EHF44_22675; 3-oxoadipate CoA-transferase, beta subunit: EHF44_22680.
* Methanethiol <=> Hydrogen sulfide. Methanethiol + Oxygen + H2O <=> Hydrogen sulfide + Formaldehyde + Hydrogen peroxide (R01851, EC 1.8.3.4). Catalysed by methanethiol oxidase: EHF44_21320.
* Anthranilate <=> Anthraniloyl-CoA. ATP + Anthranilate + CoA <=> AMP + Diphosphate + Anthraniloyl-CoA (R00982, EC 6.2.1.32). Catalysed by 2-aminobenzoate-CoA ligase: EHF44_11770.
* Anthraniloyl-CoA <=> 2-Amino-5-oxocyclohex-1-enecarbonyl-CoA. Anthraniloyl-CoA + Oxygen + 2 NADH + 2 H+ <=> 2-Amino-5-oxocyclohex-1-enecarbonyl-CoA + H2O + 2 NAD+ (R03998, EC 1.14.13.40). Catalysed by anthraniloyl-CoA monooxygenase: EHF44_11750.
